Thiamine metabolism in Legionella pneumophila subsp. fraseri
Subsystem of 91892.16 (emmamglass/PATHGENN), a genome-scale metabolic model of Legionella pneumophila subsp. fraseri. It holds 10 reactions and 10 genes.
The model file names no subsystems; reactions are grouped by the subsystem or pathway that their identifiers have in BiGG, VMH, KEGG or MetaCyc, so a group may be only a fragment of its pathway.
Gene identifiers with a prefix, such as dys:G7050_04650, appear to be sequence matches in KEGG and can belong to other species.

1. Hydroxyethylthiazole Kinase (rxn31983_c), EC 2.7.1.50
   4-Methyl-5--2-hydroxyethyl-thiazole + ATP ⇌ 4-Methyl-5--2-phosphoethyl-thiazole + ADP + H+  (cytosol)
   Genes: dys:G7050_04650

2. Tmp-Ppase (rxn29006_c), EC 2.5.1.3
   H+ + 4-Methyl-5--2-phosphoethyl-thiazole + 4-Amino-2-methyl-5-diphosphomethylpyrimidine ⇌ PPi + Thiamine phosphate  (cytosol)
   Genes: lpa:lpa_02278

3. Rxnqt-4191.D (rxn33098_c), EC 3.1.3.-, 3.1.3.100, 3.1.3.2
   Thiamine phosphate + H2O → Thiamin + Phosphate + H+  (cytosol)
   Genes: llm:llmg_1854 or psuu:Psuf_007680 or lpc:LPC_0387

4. Thiamine Pyrophosphokinase (rxn32226_c), EC 2.7.6.2
   ATP + Thiamin ⇌ AMP + TPP + H+  (cytosol)
   Genes: lpu:LPE509_00561

5. Thiamin Diphosphate Phosphohydrolase (rxn31790_c), EC 3.6.1.15
   H2O + TPP ⇌ Phosphate + H+ + Thiamine phosphate  (cytosol)
   Genes: psuu:Psuf_007680 or lpc:LPC_0387

6. ATP:thiamin-phosphate phosphotransferase (rxn38718_c), EC 2.7.4.16
   ATP + Thiamine phosphate → ADP + TPP  (cytosol)
   Genes: lph:LPV_0852 or mev:Metev_2006

7. ATP:thiamine phosphotransferase (rxn01538_c), EC 2.7.1.89
   ADP + Thiamine phosphate → ATP + Thiamin  (cytosol)
   Genes: mthd:A3224_15630

8. glycine oxidase (rxn07295_c), EC 1.4.3.19
   Glycine → Iminoglycine + 2 H+  (cytosol)
   Genes: lph:LPV_1701

9. Hydroxymethylpyrimidine Kinase (Phosphorylating) (rxn28046_c), EC 2.7.1.49
   Toxopyrimidine + ATP ⇌ ADP + H+ + 4-Amino-5-phosphomethyl-2-methylpyrimidine  (cytosol)
   Genes: lpa:lpa_02278

10. Hydroxymethylpyrimidine Phosphokinase (rxn28109_c), EC 2.7.4.7
   4-Amino-5-phosphomethyl-2-methylpyrimidine + ATP ⇌ 4-Amino-2-methyl-5-diphosphomethylpyrimidine + ADP  (cytosol)
   Genes: lpa:lpa_02278